AGORA2 Escherichia coli H263: Miscellaneous
Organism: Escherichia coli H263
16 reactions and 31 genes.

1. ADP:alpha-D-aldose-1-phosphate adenylyltransferase (AAPAT)
   ADP + beta-L-Aldose 1-phosphate <-> ADP-aldose + phosphate  (cytosol)
   Genes: WP_001090357.1

2. Amide hydrolase (AMDH)
   Amide + H2O <-> R total + Ammonium  (cytosol)
   Genes: ERLG_RS03215 or WP_001298411.1

3. cyclic 2,3-diphosphoglycerate synthase (CSDPGS)
   2,3-bisphosphonato-D-glycerate(5-) + ATP + H+ <-> ADP + Cyclic 2,3-bisphospho-D-glycerate + phosphate  (cytosol)
   Genes: WP_001219247.1 or ERLG_RS16355

4. D-Glyceraldehyde 3-phosphate phosphatase (GLYALDPP)
   L-arginine + Glyceraldehyde 3-phosphate <-> H+ + L-N2-(2-Carboxyethyl)arginine + phosphate  (cytosol)
   Genes: WP_000357259.1 or ERLG_RS19330

5. Carboxylic Acid Dissociation (H2CO3D), EC 4.2.1.1
   CO2 + H2O <-> H+ + Bicarbonate  (cytosol)
   Genes: ERLG_RS06905 or WP_000651600.1

6. Peptidylproline Cis-Trans-Isomerase (HMR_9492), EC 5.2.1.8
   Peptidylproline-(Omega=0) <-> Peptidylproline-(Omega=180)  (cytosol)
   Genes: WP_000861334.1

7. Aminoacyl-tRNA Aminoacylhydrolase (HMR_9522), EC 3.1.1.29
   N-Substituted-Aminoacyl-tRNA + H2O -> N-Substituted-Amino-Acid + tRNA  (cytosol)
   Genes: ERLG_RS01810

8. S-Adenosyl-L-Methionine:2- (3-Carboxy-3-Aminopropyl)-L-Histidine Methyltransferase (HMR_9549), EC 2.1.1.98
   Peptide-2-[3-Carboxy-3-(Methylammonio)Propyl]-L-Histidine + S-Adenosyl-L-homocysteine + H+ <-> Peptide-2-(3-Carboxy-3-Aminopropyl)-L-Histidine + S-Adenosyl-L-methionine  (cytosol)
   Genes: WP_000068706.1

9. alcohol:NAD+ oxidoreductase (OHNADOR)
   2-Hydroxymethylnaphthalene + NAD+ <-> 2-Naphthaldehyde + H+ + NADH  (cytosol)
   Genes: ERLG_RS02815 or WP_000234743.1 or WP_000752552.1 or WP_001058819.1 or ERLG_RS23515 or ERLG_RS01490 or WP_000737377.1 or WP_000061766.1 or ERLG_RS14620 or WP_000645197.1 or ERLG_RS08320 or ERLG_RS05645 or ERLG_RS22075

10. alcohol:NAD+ oxidoreductase (OHOR)
   1-Hydroxymethylnaphthalene + NAD+ <-> 1-Naphthaldehyde + H+ + NADH  (cytosol)
   Genes: WP_001058819.1 or ERLG_RS23515 or WP_000752552.1 or WP_000234743.1 or ERLG_RS02815 or ERLG_RS05645 or ERLG_RS22075 or ERLG_RS08320 or WP_000645197.1 or ERLG_RS14620 or WP_000061766.1 or WP_000737377.1 or ERLG_RS01490

11. Orthophosphoric-monoester phosphohydrolase (alkaline optimum) (OPMEPH)
   H2O + Phosphate monoester <-> H+ + alcohol + phosphate  (cytosol)
   Genes: WP_000114251.1

12. NAD+:peptide-diphthamide N-(ADP-D-ribosyl)transferase (PDT)
   NAD+ + Peptide diphthamide <-> H+ + Nicotinamide + Peptide N-(ADP-D-ribosyl)diphthamide  (cytosol)
   Genes: WP_000477811.1 or ERLG_RS07630

13. primary_alcohol:NAD+ oxidoreductase (POHNADOR)
   Primary alcohol + NAD+ <-> Aldehyde + H+ + NADH  (cytosol)
   Genes: ERLG_RS01490 or WP_000061766.1 or ERLG_RS14620 or WP_000737377.1 or ERLG_RS05645 or ERLG_RS22075 or ERLG_RS08320 or WP_000645197.1 or ERLG_RS02815 or WP_000752552.1 or WP_000234743.1 or WP_001058819.1 or ERLG_RS23515

14. [Acetyl-CoA carboxylase] phosphate phosphohydrolase (PPH)
   [Acetyl-CoA carboxylase] phosphate + H2O <-> [Acetyl-CoA carboxylase] + H+ + phosphate  (cytosol)
   Genes: WP_000482915.1

15. Peroxidase (Multiple Substrates) (PRDX), EC 1.11.1.21, 1.11.1.6, 1.11.1.7
   Hydrogen peroxide + methanol -> formaldehyde + 2 H2O  (cytosol)
   Genes: (ERLG_RS03145 or ERLG_RS13605) or ERLG_RS03145

16. Secondary_alcohol:NAD+ oxidoreductase (SOHOR)
   Secondary alcohol + NAD+ <-> H+ + Ketone + NADH  (cytosol)
   Genes: ERLG_RS01490 or ERLG_RS14620 or WP_000061766.1 or WP_000737377.1 or ERLG_RS22075 or ERLG_RS05645 or WP_000645197.1 or ERLG_RS08320 or ERLG_RS02815 or WP_000752552.1 or WP_000234743.1 or WP_001058819.1 or ERLG_RS23515